Polaromonas sp. JS666 SEED model (ModelSEED/ProjectNotebooks): Folate Biosynthesis
Organism: Polaromonas sp. JS666
12 reactions and 10 genes.

- Dihydroneopterin ⇌ Glycolaldehyde + 6-hydroxymethyl dihydropterin in the cytosol. 2-Amino-4-hydroxy-6-(D-erythro-1,2,3-trihydroxypropyl)-7,8- (EC 4.1.2.25), encoded by peg.4154.
- ATP + 6-hydroxymethyl dihydropterin ⇌ AMP + 2-Amino-4-hydroxy-6-hydroxymethyl-7-8-dihydropteridinediphosphate in the cytosol. ATP:2-amino-4-hydroxy-6-hydroxymethyl-7,8-dihydropteridine (EC 2.7.6.3), encoded by peg.2430.
- ABEE + 2-Amino-4-hydroxy-6-hydroxymethyl-7-8-dihydropteridinediphosphate → PPi + Dihydropteroate in the cytosol. 2-Amino-4-hydroxy-6-hydroxymethyl-7,8-dihydropteridine- (EC 2.5.1.15), encoded by peg.5442.
- ABEE + 6-hydroxymethyl dihydropterin ⇌ H2O + Dihydropteroate in the cytosol. 2-Amino-4-hydroxy-6-hydroxymethyl-7,8-dihydropteridine:4- (EC 2.5.1.15), encoded by peg.5442.
- ATP + L-Glutamate + Dihydropteroate → ADP + Phosphate + H+ + Dihydrofolate in the cytosol. 7,8-dihydropteroate:L-glutamate ligase (ADP-forming) (EC 6.3.2.12), encoded by peg.197.
- NADP + Tetrahydrofolate ⇌ NADPH + H+ + Dihydrofolate in the cytosol. 5,6,7,8-Tetrahydrofolate:NADP+ oxidoreductase (EC 1.5.1.3), encoded by (peg.2782) or (peg.4153).
- NADP + Dihydrofolate ⇌ NADPH + H+ + Folate in the cytosol. Dihydrofolate:NADP+ oxidoreductase (EC 1.5.1.3), encoded by (peg.2782) or (peg.4153).
- H2O + Glycine + 5-10-Methylenetetrahydrofolate ⇌ L-Serine + Tetrahydrofolate in the cytosol. 5,10-Methylenetetrahydrofolate:glycine hydroxymethyltransferase (EC 2.1.2.1), encoded by peg.5465.
- ATP + L-Glutamate + Tetrahydrofolate → ADP + Phosphate + H+ + THF-L-glutamate in the cytosol. Tetrahydrofolate:L-glutamate gamma-ligase (ADP-forming) (EC 6.3.2.17), encoded by peg.197.
- NADP + 5-10-Methylenetetrahydrofolate ⇌ NADPH + 5-10-Methenyltetrahydrofolate in the cytosol. 5,10-methylenetetrahydrofolate:NADP+ oxidoreductase (EC 1.5.1.5), encoded by peg.394.
- L-Glutamine + Chorismate ⇌ L-Glutamate + ADC in the cytosol. chorismate:L-glutamine aminotransferase (EC 2.6.1.85), encoded by (peg.1059) or (peg.3028).
- ADC → Pyruvate + H+ + ABEE in the cytosol. 4-amino-4-deoxychorismate pyruvate-lyase (EC 4.1.3.38), encoded by peg.3028.

Genes: peg.5442, peg.3028, peg.4154, peg.5465, peg.394, peg.197, peg.2430, peg.1059, peg.2782, peg.4153